Fatty acid synthesis in an organism or community that the file does not name
Subsystem of L_fermentum (behzadk/ParaGEM), a genome-scale metabolic model of an organism or community that the file does not name. It holds 7 reactions.
The model file names no subsystems; reactions are grouped by the subsystem or pathway that their identifiers have in BiGG, VMH, KEGG or MetaCyc, so a group may be only a fragment of its pathway.

1. B-ketoacyl synthetase (Iso-C14:0), EC 2.3.1.41
   14 H+ + 5 Malonyl-CoA + 10 NADPH + Isobutyryl-CoA => 5 CO2 + 6 CoA + 4 H2O + 10 NADP+ + Fatty acid (Iso-C14:0)  (cytosol)

2. B-ketoacyl synthetase (Iso-C17:0), EC 2.3.1.41
   17 H+ + 6 Malonyl-CoA + 12 NADPH + Isovaleryl-CoA => 6 CO2 + 7 CoA + 5 H2O + 12 NADP+ + Fatty acid (Iso-C17:0)  (cytosol)

3. B-ketoacyl synthetase (Anteiso-C17:0), EC 2.3.1.41
   17 H+ + 6 Malonyl-CoA + 12 NADPH + 2-Methylbutanoyl-CoA => 6 CO2 + 7 CoA + 5 H2O + 12 NADP+ + Fatty acid (Anteiso-C17:0)  (cytosol)

4. B-ketoacyl synthetase (octadecanoate), EC 2.3.1.41
   Acetyl-CoA + 23 H+ + 8 Malonyl-CoA + 16 NADPH => 8 CO2 + 9 CoA + 7 H2O + 16 NADP+ + Octadecanoate (n-C18:0)  (cytosol)

5. B-ketoacyl synthetase (Iso-C15:0), EC 2.3.1.41
   14 H+ + 5 Malonyl-CoA + 10 NADPH + Isovaleryl-CoA => 5 CO2 + 6 CoA + 4 H2O + 10 NADP+ + Fatty acid (Iso-C15:0)  (cytosol)

6. B-ketoacyl synthetase (Anteiso-C15:0), EC 2.3.1.41
   14 H+ + 5 Malonyl-CoA + 10 NADPH + 2-Methylbutanoyl-CoA => 5 CO2 + 6 CoA + 4 H2O + 10 NADP+ + Fatty acid (Anteiso-C15:0)  (cytosol)

7. B-ketoacyl synthetase (Iso-C16:0), EC 2.3.1.41
   17 H+ + 6 Malonyl-CoA + 12 NADPH + Isobutyryl-CoA => 6 CO2 + 7 CoA + 5 H2O + 12 NADP+ + Fatty acid (iso-C16:0)  (cytosol)